MCF7model_modified (SysBioChalmers/EnzymeConstrained_humanModels): Pyruvate metabolism
Organism: Homo sapiens
27 reactions and 27 genes.

1. HMR_1568, EC 1.2.1.4, 1.2.1.5
   acetaldehyde + H2O + NAD+ -> acetate + H+ + NADH  (cytosol)
   Genes: ALDH3B1 or ALDH3B2

2. HMR_4087, EC 1.1.1.38, 1.1.1.39
   malate + NAD+ -> CO2 + H+ + NADH + pyruvate  (mitochondria)
   Genes: ME2

3. HMR_4143, EC 6.4.1.1
   ATP + H+ + HCO3- + pyruvate -> ADP + OAA + Pi  (mitochondria)
   Genes: PC

4. HMR_4103, EC 4.1.1.32
   GTP + OAA -> CO2 + GDP + PEP  (mitochondria)
   Genes: PCK2

5. HMR_4280, EC 1.1.1.27
   H+ + NADH + pyruvate <-> L-lactate + NAD+  (mitochondria)
   Genes: LDHA

6. HMR_4089, EC 1.1.1.38, 1.1.1.40
   malate + NADP+ -> CO2 + H+ + NADPH + pyruvate  (cytosol)
   Genes: RWDD2A or ME1

7. HMR_8512, EC 1.1.2.4
   D-lactate + NAD+ <-> H+ + NADH + pyruvate  (cytosol)
   Genes: LDHD

8. HMR_4091, EC 1.1.1.38, 1.1.1.40
   malate + NADP+ -> CO2 + H+ + NADPH + pyruvate  (mitochondria)
   Genes: ME2

9. HMR_4193, EC 2.7.1.40
   CDP + PEP -> CTP + pyruvate  (cytosol)
   Genes: PKM

10. HMR_8498
   acetone + H+ + NADPH + O2 -> H2O + hydroxyacetone + NADP+  (cytosol)
   Genes: CYP2E1

11. HMR_8499
   H+ + hydroxyacetone + NADPH + O2 -> 2 H2O + methylglyoxal + NADP+  (cytosol)
   Genes: CYP2E1

12. HMR_3853, EC 4.4.1.5
   GSH + methylglyoxal -> (R)-S-lactoylglutathione  (cytosol)
   Genes: GLO1 or GLOD4

13. HMR_3857, EC 3.1.2.6
   (R)-S-lactoylglutathione + H2O -> D-lactate + GSH  (cytosol)
   Genes: HAGH or HAGHL

14. (R)-Lactate:Ferricytochrome-C 2-Oxidoreductase (HMR_3859), EC 1.1.2.4
   D-lactate [cytosol] + 2 ferricytochrome C [mitochondria] -> 2 ferrocytochrome C [mitochondria] + 2 H+ [cytosol] + pyruvate [cytosol]
   Genes: LDHD or CYB5D1

15. HMR_8502, EC 1.1.1.1
   (R)-S-lactoylglutathione + H+ + NADH <-> D-lactaldehyde + GSH + NAD+  (cytosol)
   Genes: ADHFE1 or ADH5

16. HMR_8504, EC 1.2.1.3
   D-lactaldehyde + H2O + NAD+ -> D-lactate + H+ + NADH  (cytosol)
   Genes: ALDH3A2 or ALDH1B1 or ALDH9A1 or ALDH7A1

17. HMR_8509, EC 1.1.1.21, 1.1.1.2
   D-lactaldehyde + H+ + NADPH -> NADP+ + propane-1,2-diol  (cytosol)
   Genes: AKR7A2 or AKR1A1

18. HMR_8507
   NAD+ + propane-1,2-diol -> D-lactaldehyde + H+ + NADH  (cytosol)
   Genes: ADHFE1 or PTGR3 or ADH5

19. HMR_8508
   NAD+ + propane-1,2-diol -> H+ + lactaldehyde + NADH  (cytosol)
   Genes: ADHFE1 or PTGR3 or ADH5

20. HMR_8503, EC 1.2.1.4, 1.2.1.5
   H2O + lactaldehyde + NAD+ -> H+ + L-lactate + NADH  (cytosol)
   Genes: ALDH3B1 or ALDH3A2 or ALDH3B2 or ALDH9A1 or ALDH7A1

21. HMR_8514, EC 1.1.2.4
   2 ferricytochrome C [mitochondria] + L-lactate [cytosol] -> 2 ferrocytochrome C [mitochondria] + 2 H+ [cytosol] + pyruvate [cytosol]
   Genes: LDHD or CYB5D1

22. HMR_8497, EC 1.1.1.21, 1.1.1.2
   H+ + methylglyoxal + NADPH -> hydroxyacetone + NADP+  (cytosol)
   Genes: AKR7A2 or AKR1A1

23. HMR_8500, EC 1.1.1.21, 1.1.1.2
   H+ + hydroxyacetone + NADPH -> NADP+ + propane-1,2-diol  (cytosol)
   Genes: AKR7A2 or AKR1A1

24. HMR_8501, EC 1.1.1.79, 1.1.1.81
   H+ + methylglyoxal + NADPH -> D-lactaldehyde + NADP+  (cytosol)
   Genes: GRHPR

25. HMR_8506, EC 1.2.1.3
   H2O + lactaldehyde + NAD+ -> H+ + L-lactate + NADH  (mitochondria)
   Genes: ALDH3A2 or ALDH1B1 or ALDH9A1 or ALDH7A1

26. HMR_8511, EC 3.1.2.6
   (R)-S-lactoylglutathione + H2O -> D-lactate + GSH  (mitochondria)
   Genes: HAGH or HAGHL

27. HMR_8516
   DHAP -> methylglyoxal + Pi  (cytosol)
   Genes: AUH